One subsystem of CL_bin_12_pep (JianfengLiu1/Biohydrogen_GEMs_iMeta), a genome-scale metabolic model of an organism or community that the file does not name: 9 reactions and 9 genes.
The model file names no subsystems; reactions are grouped by the subsystem or pathway that their identifiers have in BiGG, VMH, KEGG or MetaCyc, so a group may be only a fragment of its pathway.

- ATP + Dephospho-CoA => ADP + CoA + H+ in the cytosol. Dephospho-CoA kinase, encoded by CL_bin_12_GM001450.
- ATP + GTP => AMP + Guanosine 3'-diphosphate 5'-triphosphate + H+ in the cytosol. ATP:GTP 3'-diphosphotransferase (EC 2.7.6.5), encoded by CL_bin_12_GM001376 or CL_bin_12_GM001586.
- ATP + H+ + Lipoate => Lipoyl-AMP + Diphosphate in the cytosol. Lipoate-ATP adenylate transferase, encoded by CL_bin_12_GM000944.
- ATP + NAD+ => ADP + NADP+ + H+ in the cytosol. NAD kinase, encoded by CL_bin_12_GM001375.
- D-4'-Phosphopantothenate + CTP + L-Cysteine => N-((R)-4-Phosphopantothenoyl)-L-cysteine + CMP + Diphosphate + H+ in the cytosol. Phosphopantothenate-cysteine ligase, encoded by CL_bin_12_GM001384.
- Hydrogen peroxide + Reduced thioredoxin => 2 H2O + Oxidized thioredoxin in the cytosol. Hydrogen peroxide reductase (thioredoxin) (EC 1.11.1.15, 1.11.1.16), encoded by CL_bin_12_GM001021.
- 3,4-dihydroxy-2-butanone 4-phosphate + 4-(1-D-Ribitylamino)-5-aminouracil => 6,7-Dimethyl-8-(1-D-ribityl)lumazine + 2 H2O + H+ + Phosphate in the cytosol. Riboflavin synthase, no gene assigned.
- N-Lipoyl gcvh-L protein + NAD+ => N-Lipoyl ADP-ribose gcvh-L protein + Nicotinamide in the cytosol. GcvH-L complex ADP ribosylation, encoded by CL_bin_12_GM000270.
- N-Lipoyl ADP-ribose gcvh-L protein + H2O => ADPribose + N-Lipoyl gcvh-L protein + H+ in the cytosol. GcvH-L complex reverse ADP ribosylation, encoded by CL_bin_12_GM000335.

Subsystem: Cofactor and Prosthetic Group Metabolism